1343064.4 (emmamglass/PATHGENN): genome-scale metabolic model of Staphylococcus aureus subsp. aureus ST772-MRSA-V
File 1343064.4.sbml in the GitHub repository emmamglass/PATHGENN.

The model has 1154 reactions, 1215 metabolites and 882 genes. Metabolites by compartment: cytosol 1177, extracellular 38.
The model file names no subsystems; reactions are grouped by the subsystem or pathway that their identifiers have in BiGG, VMH, KEGG or MetaCyc, so a group may be only a fragment of its pathway.

Subsystems (reactions, genes):
- Reactions with no subsystem: 98, 124
- Purine metabolism: 80, 77
- Pyrimidine metabolism: 70, 55
- Exchange and demand reactions: 46, 0
- Fatty acid biosynthesis: 39, 17
- Arginine and proline metabolism: 33, 42
- Transport: 33, 0
- Glycolysis / Gluconeogenesis: 31, 54
- Glycine, serine and threonine metabolism: 27, 34
- Cysteine and methionine metabolism: 24, 26
- Ubiquinone and other terpenoid-quinone biosynthesis: 22, 20
- Porphyrin and chlorophyll metabolism: 22, 31
- Pentose phosphate pathway: 21, 28
- Metabolism of xenobiotics by cytochrome P450: 20, 5
- Fatty acid elongation: 20, 5
- Phenylalanine, tyrosine and tryptophan biosynthesis: 19, 24
- Alanine, aspartate and glutamate metabolism: 17, 22
- Folate biosynthesis: 17, 15
- Amino sugar and nucleotide sugar metabolism: 17, 22
- Glycerophospholipid metabolism: 16, 21
- Valine, leucine and isoleucine biosynthesis: 16, 11
- Histidine metabolism: 15, 18
- Pantothenate and CoA biosynthesis: 15, 14
- Valine, leucine and isoleucine degradation: 14, 11
- Nicotinate and nicotinamide metabolism: 14, 17
- Galactose metabolism: 13, 20
- Pyruvate metabolism: 13, 28
- One carbon pool by folate: 13, 12
- Starch and sucrose metabolism: 13, 16
- Terpenoid backbone biosynthesis: 12, 10
- Riboflavin metabolism: 12, 17
- Phenylalanine metabolism: 12, 20
- Citrate cycle (TCA cycle): 12, 15
- Lysine biosynthesis: 11, 15
- Tryptophan metabolism: 10, 13
- Drug metabolism - other enzymes: 10, 10
- Methane metabolism: 10, 10
- Glycerolipid metabolism: 9, 17
- Pentose and glucuronate interconversions: 9, 13
- Thiamine metabolism: 9, 12
- Fructose and mannose metabolism: 9, 16
- Peptidoglycan biosynthesis: 9, 11
- Benzoate degradation: 8, 10
- Glutathione metabolism: 8, 7
- Fatty Acid Degradation: 7, 14
- Selenocompound metabolism: 7, 23
- Vitamin B6 metabolism: 7, 8
- Propanoate metabolism: 7, 10
- Limonene and pinene degradation: 6, 10
- Glyoxylate and dicarboxylate metabolism: 6, 18
- Biotin metabolism: 6, 6
- Butanoate metabolism: 6, 6
- Glucosinolate biosynthesis: 6, 1
- beta-Alanine metabolism: 5, 7
- Sulfur metabolism: 5, 9
- Chloroalkane and chloroalkene degradation: 4, 8
- Aminobenzoate degradation: 4, 5
- D-Alanine metabolism: 4, 8
- Nitrogen metabolism: 4, 11
- Streptomycin biosynthesis: 4, 11
- Drug metabolism - cytochrome P450: 4, 5
- Primary bile acid biosynthesis: 4, 1
- Nitrotoluene degradation: 4, 2
- Ascorbate and aldarate metabolism: 3, 11
- D-Glutamine and D-glutamate metabolism: 3, 4
- Styrene degradation: 3, 5
- Xylene degradation: 3, 3
- Chlorocyclohexane and chlorobenzene degradation: 3, 6
- Taurine and hypotaurine metabolism: 3, 4
- Tyrosine metabolism: 3, 6
- D-Arginine and D-ornithine metabolism: 3, 2
- staphyloxanthin biosynthesis: 3, 1
- Carotenoid biosynthesis: 3, 2
- Inositol phosphate metabolism: 3, 4
- Cyanoamino acid metabolism: 3, 2
- alpha-Linolenic acid metabolism: 3, 1
- superpathway of phospholipid biosynthesis I (bacteria): 3, 0
- Ether lipid metabolism: 2, 3
- molybdenum cofactor biosynthesis: 2, 4
- Lipopolysaccharide biosynthesis: 2, 2
- Carbon fixation in photosynthetic organisms: 2, 4
- Caprolactam degradation: 2, 6
- Lipoic acid metabolism: 2, 4
- Sphingolipid metabolism: 2, 2
- Arachidonic acid metabolism: 2, 2
- Naphthalene degradation: 2, 4
- Aminoacyl-tRNA biosynthesis: 2, 3
- Phenylpropanoid biosynthesis: 2, 2
- Geraniol degradation: 2, 1
- thiazole biosynthesis III (eukaryotes): 2, 0
- C4 photosynthetic carbon assimilation cycle, NAD-ME type: 2, 0
- Polyketide sugar unit biosynthesis: 1, 1
- Biosynthesis of unsaturated fatty acids: 1, 4
- base-degraded thiamine salvage: 1, 1
- N-Glycan biosynthesis: 1, 1
- pyruvate fermentation to acetate and lactate I: 1, 5
- glycerol degradation V: 1, 5
- beta-alanine biosynthesis II: 1, 3
- Biosynthesis of ansamycins: 1, 2
- superpathway of cytosolic glycolysis (plants), pyruvate dehydrogenase and TCA cycle: 1, 4
- Butirosin and neomycin biosynthesis: 1, 3
- Steroid degradation: 1, 1
- Steroid hormone biosynthesis: 1, 1
- enterobacterial common antigen biosynthesis: 1, 1
- ribose phosphorylation: 1, 1
- superpathway of seleno-compound metabolism: 1, 3
- Synthesis and degradation of ketone bodies: 1, 2
- Carbon fixation pathways in prokaryotes: 1, 1
- Retinol metabolism: 1, 3
- Steroid biosynthesis: 1, 1
- C5-Branched dibasic acid metabolism: 1, 2
- Penicillin and cephalosporin biosynthesis: 1, 1
- 4-hydroxyphenylacetate degradation: 1, 1
- Ethylbenzene degradation: 1, 1
- fatty acid beta-oxidation II (peroxisome): 1, 2
- Phosphonate and phosphinate metabolism: 1, 1
- citrate lyase activation: 1, 1
- Lysine degradation: 1, 1
- trehalose degradation I (low osmolarity): 1, 1
- unsaturated, even numbered fatty acid beta-oxidation: 1, 1
- rubber biosynthesis: 1, 0
- iron reduction and absorption: 1, 0
- coenzyme B/coenzyme M regeneration II (ferredoxin-dependent): 1, 0
- poly(ribitol phosphate) wall teichoic acid biosynthesis I (B. subtilis): 1, 0
- superpathway of fatty acid biosynthesis II (plant): 1, 0
- coenzyme B/coenzyme M regeneration V (formate-dependent): 1, 0
- L-lysine biosynthesis I: 1, 0

Biomass reaction Biomass Reaction: 0.4 Protein biosynthesis + 0.15 RNA transcription + 0.05 DNA replication + 0.05 Lipid + 0.2 Cell Wall polymer + 0.2 Cofactor Pool + 20 H2O + 20 ATP => Biomass + 20 ADP + 20 Phosphate